Reactions with no subsystem in an organism or community that the file does not name (part 345 of 453)
Subsystem of ATLASmodel_new (apachecolab/GEM-Generation-Pipeline), a genome-scale metabolic model of an organism or community that the file does not name. It holds 133845 reactions.

100351. R59566
   Clavaminic acid + Pyruvophenone <=> Clavulanate-9-aldehyde + D-Cathinone

100352. R59581
   Clavulanate-9-aldehyde + L-beta-Phenylalanine <=> Clavaminic acid + 3-Oxo-3-phenylpropanoate

100353. R59582
   Clavulanate-9-aldehyde + beta-Phenylalanoyl-CoA <=> Clavaminic acid + Benzoyl acetyl-CoA

100354. R130497
   H2O + Clavaminic acid <=> Ammonia + Clavulanic acid

100355. R59609
   Glyoxal + beta-Phenylalanoyl-CoA <=> Aminoacetaldehyde + Benzoyl acetyl-CoA

100356. R59590
   3-Amino-2-oxopropyl phosphate + Glyoxal <=> Aminoacetaldehyde + Hydroxypyruvaldehyde phosphate

100357. R59636
   Hydroxypyruvaldehyde phosphate + Ethylendiamine dihydroiodide <=> Aminoacetaldehyde + 3-Amino-2-oxopropyl phosphate

100358. R59593
   D-Cathinone + Glyoxal <=> Aminoacetaldehyde + Pyruvophenone

100359. R59633
   Pyruvophenone + Ethylendiamine dihydroiodide <=> Aminoacetaldehyde + D-Cathinone

100360. R59608
   Glyoxal + L-beta-Phenylalanine <=> Aminoacetaldehyde + 3-Oxo-3-phenylpropanoate

100361. R59615
   Aminoacetaldehyde + beta-Phenylalanoyl-CoA <=> Benzoyl acetyl-CoA + Ethylendiamine dihydroiodide

100362. R59624
   Aminoacetaldehyde + Demethylphosphinothricin <=> Deamino-alpha-keto-demethylphosphinothricin + Ethylendiamine dihydroiodide

100363. R59651
   3-Oxo-3-phenylpropanoate + Demethylphosphinothricin <=> Deamino-alpha-keto-demethylphosphinothricin + L-beta-Phenylalanine

100364. R59675
   Benzoyl acetyl-CoA + Demethylphosphinothricin <=> beta-Phenylalanoyl-CoA + Deamino-alpha-keto-demethylphosphinothricin

100365. R59642
   Benzoyl acetyl-CoA + L-beta-Phenylalanine <=> 3-Oxo-3-phenylpropanoate + beta-Phenylalanoyl-CoA

100366. R59676
   Benzoyl acetyl-CoA + LysW-gamma-L-lysine <=> beta-Phenylalanoyl-CoA + LysW-gamma-L-alpha-aminoadipate 6-semialdehyde

100367. R59677
   beta-Phenylalanoyl-CoA + (2R,3R)-3-Methylglutamyl-5-semialdehyde-N6-lysine <=> Benzoyl acetyl-CoA + (2R,3R)-3-Methylornithinyl-N6-lysine

100368. R59653
   (2R,3R)-3-Methylglutamyl-5-semialdehyde-N6-lysine + L-beta-Phenylalanine <=> 3-Oxo-3-phenylpropanoate + (2R,3R)-3-Methylornithinyl-N6-lysine

100369. R59725
   Pyruvophenone + (2R,3R)-3-Methylornithinyl-N6-lysine <=> D-Cathinone + (2R,3R)-3-Methylglutamyl-5-semialdehyde-N6-lysine

100370. R59779
   Hydroxypyruvaldehyde phosphate + (2R,3R)-3-Methylornithinyl-N6-lysine <=> 3-Amino-2-oxopropyl phosphate + (2R,3R)-3-Methylglutamyl-5-semialdehyde-N6-lysine

100371. R59799
   3,5-Dihydroxy-phenylglycine + (2R,3R)-3-Methylglutamyl-5-semialdehyde-N6-lysine <=> 3,5-Dihydroxyphenylglyoxylate + (2R,3R)-3-Methylornithinyl-N6-lysine

100372. R59796
   3,5-Dihydroxy-phenylglycine + Deamino-alpha-keto-demethylphosphinothricin <=> 3,5-Dihydroxyphenylglyoxylate + Demethylphosphinothricin

100373. R59797
   3,5-Dihydroxy-phenylglycine + LysW-gamma-L-alpha-aminoadipate 6-semialdehyde <=> 3,5-Dihydroxyphenylglyoxylate + LysW-gamma-L-lysine

100374. R59800
   3,5-Dihydroxy-phenylglycine + 2'-Deamino-2'-hydroxy-6'-dehydroparomamine <=> 3,5-Dihydroxyphenylglyoxylate + 2'-Deamino-2'-hydroxyneamine

100375. R59801
   3,5-Dihydroxy-phenylglycine + (3S)-2-Oxo-3-phenylbutanoate <=> 3,5-Dihydroxyphenylglyoxylate + (2S,3S)-3-Methylphenylalanine

100376. R59802
   3,5-Dihydroxy-phenylglycine + C20911 <=> 3,5-Dihydroxyphenylglyoxylate + C20912

100377. R59803
   3,5-Dihydroxy-phenylglycine + LysW-L-glutamate 5-semialdehyde <=> 3,5-Dihydroxyphenylglyoxylate + LysW-L-ornithine

100378. R59631
   Aminoacetaldehyde + LysW-L-ornithine <=> Ethylendiamine dihydroiodide + LysW-L-glutamate 5-semialdehyde

100379. R59625
   Aminoacetaldehyde + LysW-gamma-L-lysine <=> Ethylendiamine dihydroiodide + LysW-gamma-L-alpha-aminoadipate 6-semialdehyde

100380. R59628
   Aminoacetaldehyde + L-beta-Phenylalanine <=> 3-Oxo-3-phenylpropanoate + Ethylendiamine dihydroiodide

100381. R131337
   3-Amino-L-alanine <=> CO2 + Ethylendiamine dihydroiodide

100382. R133230
   2 Ammonia + Acetaldehyde <=> H2O + Ethylendiamine dihydroiodide

100383. R59652
   3-Oxo-3-phenylpropanoate + LysW-gamma-L-lysine <=> LysW-gamma-L-alpha-aminoadipate 6-semialdehyde + L-beta-Phenylalanine

100384. R59723
   D-Cathinone + LysW-gamma-L-alpha-aminoadipate 6-semialdehyde <=> Pyruvophenone + LysW-gamma-L-lysine

100385. R59659
   Pyruvophenone + L-beta-Phenylalanine <=> 3-Oxo-3-phenylpropanoate + D-Cathinone

100386. R59654
   2'-Deamino-2'-hydroxy-6'-dehydroparomamine + L-beta-Phenylalanine <=> 3-Oxo-3-phenylpropanoate + 2'-Deamino-2'-hydroxyneamine

100387. R59678
   beta-Phenylalanoyl-CoA + 2'-Deamino-2'-hydroxy-6'-dehydroparomamine <=> Benzoyl acetyl-CoA + 2'-Deamino-2'-hydroxyneamine

100388. R59726
   Pyruvophenone + 2'-Deamino-2'-hydroxyneamine <=> D-Cathinone + 2'-Deamino-2'-hydroxy-6'-dehydroparomamine

100389. R59780
   Hydroxypyruvaldehyde phosphate + 2'-Deamino-2'-hydroxyneamine <=> 3-Amino-2-oxopropyl phosphate + 2'-Deamino-2'-hydroxy-6'-dehydroparomamine

100390. R59882
   2-Oxo-5-methylthiopentanoic acid + 2'-Deamino-2'-hydroxyneamine <=> Homomethionine + 2'-Deamino-2'-hydroxy-6'-dehydroparomamine

100391. R59872
   2-Oxo-5-methylthiopentanoic acid + Tetrahomomethionine <=> Homomethionine + 2-Oxo-8-methylthiooctanoic acid

100392. R59873
   2-Oxo-5-methylthiopentanoic acid + Pentahomomethionine <=> Homomethionine + 2-Oxo-9-methylthiononanoic acid

100393. R59874
   Homomethionine + 2-Oxo-10-methylthiodecanoic acid <=> 2-Oxo-5-methylthiopentanoic acid + Hexahomomethionine

100394. R59875
   2-Oxo-5-methylthiopentanoic acid + L-Homophenylalanine <=> Homomethionine + 2-Oxo-4-phenylbutyric acid

100395. R59876
   2-Oxo-5-methylthiopentanoic acid + Dihomomethionine <=> Homomethionine + 2-Oxo-6-methylthiohexanoic acid

100396. R59877
   Homomethionine + 2-Oxo-7-methylthioheptanoic acid <=> 2-Oxo-5-methylthiopentanoic acid + Trihomomethionine

100397. R59878
   2-Oxo-5-methylthiopentanoic acid + Nocardicin C <=> Homomethionine + Nocardicin D

100398. R59879
   2-Oxo-5-methylthiopentanoic acid + Demethylphosphinothricin <=> Homomethionine + Deamino-alpha-keto-demethylphosphinothricin

100399. R59880
   2-Oxo-5-methylthiopentanoic acid + LysW-gamma-L-lysine <=> Homomethionine + LysW-gamma-L-alpha-aminoadipate 6-semialdehyde

100400. R59881
   2-Oxo-5-methylthiopentanoic acid + (2R,3R)-3-Methylornithinyl-N6-lysine <=> Homomethionine + (2R,3R)-3-Methylglutamyl-5-semialdehyde-N6-lysine

100401. R59883
   2-Oxo-5-methylthiopentanoic acid + (2S,3S)-3-Methylphenylalanine <=> Homomethionine + (3S)-2-Oxo-3-phenylbutanoate

100402. R59884
   2-Oxo-5-methylthiopentanoic acid + C20912 <=> Homomethionine + C20911

100403. R59885
   2-Oxo-5-methylthiopentanoic acid + LysW-L-ornithine <=> Homomethionine + LysW-L-glutamate 5-semialdehyde

100404. R59657
   3-Oxo-3-phenylpropanoate + LysW-L-ornithine <=> L-beta-Phenylalanine + LysW-L-glutamate 5-semialdehyde

100405. R59662
   Hydroxypyruvaldehyde phosphate + L-beta-Phenylalanine <=> 3-Oxo-3-phenylpropanoate + 3-Amino-2-oxopropyl phosphate

100406. R118009
   Succinate + Benzoyl acetyl-CoA <=> Succinyl-CoA + 3-Oxo-3-phenylpropanoate

100407. R118138
   Carboxylate + Benzoyl acetyl-CoA <=> Acyl-CoA|Acylcoenzyme A| + 3-Oxo-3-phenylpropanoate

100408. R118131
   Carboxylate + 4-Hydroxyphenylacetyl-CoA <=> Acyl-CoA|Acylcoenzyme A| + 4-Hydroxyphenylacetate

100409. R118132
   Carboxylate + 3-Hydroxypropionyl-CoA <=> Acyl-CoA|Acylcoenzyme A| + 3-Hydroxypropanoate

100410. R118134
   Carboxylate + 3-Hydroxyisovaleryl-CoA <=> Acyl-CoA|Acylcoenzyme A| + 3-Hydroxyisovalerate

100411. R118395
   beta-Alanyl-CoA + 3-Hydroxyisovalerate <=> beta-Alanine + 3-Hydroxyisovaleryl-CoA

100412. R118866
   (S)-Malate + 3-Hydroxyisovaleryl-CoA <=> L-Malyl-CoA + 3-Hydroxyisovalerate

100413. R119079
   Citrate + 3-Hydroxyisovaleryl-CoA <=> (3S)-Citryl-CoA + 3-Hydroxyisovalerate

100414. R119246
   Acetoacetate + 3-Hydroxyisovaleryl-CoA <=> Acetoacetyl-CoA + 3-Hydroxyisovalerate

100415. R119393
   (S)-Lactate + 3-Hydroxyisovaleryl-CoA <=> Lactoyl-CoA + 3-Hydroxyisovalerate

100416. R119505
   Arachidonate + 3-Hydroxyisovaleryl-CoA <=> Arachidonyl-CoA + 3-Hydroxyisovalerate

100417. R119616
   3-Oxopropanoate + 3-Hydroxyisovaleryl-CoA <=> 3-Oxopropionyl-CoA + 3-Hydroxyisovalerate

100418. R119648
   p-Coumaroyl-CoA + 3-Hydroxyisovalerate <=> 4-Coumarate + 3-Hydroxyisovaleryl-CoA

100419. R120108
   L-Carnitine + 3-Hydroxyisovaleryl-CoA <=> L-Carnitinyl-CoA + 3-Hydroxyisovalerate

100420. R120077
   L-Carnitine + Octanoyl-CoA <=> Octanoic acid + L-Carnitinyl-CoA

100421. R120079
   L-Carnitine + Eicosanoyl-CoA <=> Icosanoic acid + L-Carnitinyl-CoA

100422. R120082
   L-Carnitine + 3-Oxoadipyl-CoA <=> 3-Oxoadipate + L-Carnitinyl-CoA

100423. R120083
   L-Carnitine + Glutaconyl-1-CoA <=> (E)-Glutaconate + L-Carnitinyl-CoA

100424. R120084
   L-Carnitine + Phenoxyacetyl-CoA <=> Phenoxyacetate + L-Carnitinyl-CoA

100425. R120085
   L-Carnitine + Tetradecanoyl-CoA <=> Tetradecanoic acid + L-Carnitinyl-CoA

100426. R120087
   L-Carnitine + 3-Methylbutanoyl-CoA <=> 3-Methylbutanoic acid + L-Carnitinyl-CoA

100427. R120088
   L-Carnitine + gamma-Linolenoyl-CoA <=> (6Z,9Z,12Z)-Octadecatrienoic acid + L-Carnitinyl-CoA

100428. R120089
   L-Carnitine + 2-Hydroxyglutaryl-CoA <=> (R)-2-Hydroxyglutarate + L-Carnitinyl-CoA

100429. R120090
   2-Succinylbenzoate + L-Carnitinyl-CoA <=> L-Carnitine + 2-Succinylbenzoyl-CoA

100430. R119060
   (3S)-Citryl-CoA + 2-Succinylbenzoate <=> Citrate + 2-Succinylbenzoyl-CoA

100431. R119048
   Citrate + Eicosanoyl-CoA <=> (3S)-Citryl-CoA + Icosanoic acid

100432. R118266
   Malonate + Eicosanoyl-CoA <=> Malonyl-CoA + Icosanoic acid

100433. R118364
   beta-Alanyl-CoA + Icosanoic acid <=> beta-Alanine + Eicosanoyl-CoA

100434. R119361
   (S)-Lactate + Eicosanoyl-CoA <=> Lactoyl-CoA + Icosanoic acid

100435. R119587
   3-Oxopropanoate + Eicosanoyl-CoA <=> 3-Oxopropionyl-CoA + Icosanoic acid

100436. R119549
   3-Oxopropanoate + 2-Oxoglutaryl-CoA <=> 2-Oxoglutarate + 3-Oxopropionyl-CoA

100437. R119790
   Hexadecanoic acid + 2-Oxoglutaryl-CoA <=> 2-Oxoglutarate + Palmitoyl-CoA

100438. R118967
   Palmitoyl-CoA + 3-(Methylthio)propanoate <=> Hexadecanoic acid + 3-(Methylthio)propanoyl-CoA

100439. R119330
   (S)-Lactate + 3-(Methylthio)propanoyl-CoA <=> Lactoyl-CoA + 3-(Methylthio)propanoate

100440. R119556
   3-Oxopropanoate + 3-(Methylthio)propanoyl-CoA <=> 3-Oxopropionyl-CoA + 3-(Methylthio)propanoate

100441. R119552
   4-Trimethylammoniobutanoate + 3-Oxopropionyl-CoA <=> 3-Oxopropanoate + 4-Trimethylammoniobutanoyl-CoA

100442. R119326
   Lactoyl-CoA + 4-Trimethylammoniobutanoate <=> (S)-Lactate + 4-Trimethylammoniobutanoyl-CoA

100443. R119669
   p-Coumaroyl-CoA + 4-Trimethylammoniobutanoate <=> 4-Coumarate + 4-Trimethylammoniobutanoyl-CoA

100444. R119958
   Oxalyl-CoA + 4-Trimethylammoniobutanoate <=> Oxalate + 4-Trimethylammoniobutanoyl-CoA

100445. R120261
   4-Trimethylammoniobutanoate + 4-Aminobutanoyl-CoA <=> 4-Aminobutanoate + 4-Trimethylammoniobutanoyl-CoA

100446. R120383
   Long-chain carboxylate + 4-Trimethylammoniobutanoyl-CoA <=> 4-Trimethylammoniobutanoate + Short-chain acyl-CoA

100447. R120490
   (S)-3-Hydroxy-3-methylglutaryl-CoA + 4-Trimethylammoniobutanoate <=> 3-Hydroxy-3-methylglutarate + 4-Trimethylammoniobutanoyl-CoA

100448. R120713
   Sinapoyl-CoA + 4-Trimethylammoniobutanoate <=> Sinapate + 4-Trimethylammoniobutanoyl-CoA

100449. R120803
   Stearoyl-CoA + 4-Trimethylammoniobutanoate <=> Octadecanoic acid + 4-Trimethylammoniobutanoyl-CoA

100450. R120782
   Stearoyl-CoA + Aluminum acetoacetate <=> 2 Acetoacetate + Acetoacetyl-CoA + Octadecanoic acid

100451. R120783
   Stearoyl-CoA + 2-Methylbutyrate <=> 2-Methylbutanoyl-CoA + Octadecanoic acid

100452. R120785
   Stearoyl-CoA + L-beta-Phenylalanine <=> Octadecanoic acid + beta-Phenylalanoyl-CoA

100453. R120786
   Stearoyl-CoA + 3-Oxodecanoate <=> Octadecanoic acid + 3-Oxodecanoyl-CoA

100454. R120787
   Stearoyl-CoA + 3-Hydroxyoctanoate <=> Octadecanoic acid + (S)-3-Hydroxyoctanoyl-CoA

100455. R120788
   Stearoyl-CoA + 3-Hydroxyisovalerate <=> Octadecanoic acid + 3-Hydroxyisovaleryl-CoA

100456. R120789
   Octadecanoic acid + (25S)-3-Oxocholest-4-en-26-oyl-CoA <=> Stearoyl-CoA + (25S)-3-Oxocholest-4-en-26-oate

100457. R120263
   4-Aminobutanoate + (25S)-3-Oxocholest-4-en-26-oyl-CoA <=> 4-Aminobutanoyl-CoA + (25S)-3-Oxocholest-4-en-26-oate

100458. R120385
   Long-chain carboxylate + (25S)-3-Oxocholest-4-en-26-oyl-CoA <=> Short-chain acyl-CoA + (25S)-3-Oxocholest-4-en-26-oate

100459. R120368
   Long-chain carboxylate + (+)-7-Isojasmonic acid CoA <=> (-)-Jasmonic acid + Short-chain acyl-CoA

100460. R120369
   Long-chain carboxylate + Citronellyl-CoA <=> Citronellate + Short-chain acyl-CoA

100461. R120239
   4-Aminobutanoate + Citronellyl-CoA <=> 4-Aminobutanoyl-CoA + Citronellate

100462. R120462
   (S)-3-Hydroxy-3-methylglutaryl-CoA + Citronellate <=> 3-Hydroxy-3-methylglutarate + Citronellyl-CoA

100463. R120685
   Sinapoyl-CoA + Citronellate <=> Sinapate + Citronellyl-CoA

100464. R120878
   Glutarate + Citronellyl-CoA <=> Glutaryl-CoA + Citronellate

100465. R120977
   Itaconate + Citronellyl-CoA <=> Itaconyl-CoA + Citronellate

100466. R121062
   Oleoyl-CoA + Citronellate <=> (9Z)-Octadecenoic acid + Citronellyl-CoA

100467. R121152
   Cinnamoyl-CoA + Citronellate <=> trans-Cinnamate + Citronellyl-CoA

100468. R121243
   Phenylacetic acid + Citronellyl-CoA <=> Phenylacetyl-CoA + Citronellate

100469. R121326
   2,3-Dehydroacyl-CoA + Citronellate <=> 2,3-Ene acid + Citronellyl-CoA

100470. R121417
   2-Methylpropanoate + Citronellyl-CoA <=> 2-Methylpropanoyl-CoA + Citronellate

100471. R121499
   (3S)-3-Hydroxyacyl-CoA + Citronellate <=> 3-Hydroxymonocarboxylic acid + Citronellyl-CoA

100472. R121596
   4-Hydroxyphenylacetate + Citronellyl-CoA <=> 4-Hydroxyphenylacetyl-CoA + Citronellate

100473. R121674
   Methylmalonate + Citronellyl-CoA <=> (S)-Methylmalonyl-CoA + Citronellate

100474. R121819
   Cholic acid + Citronellyl-CoA <=> Choloyl-CoA + Citronellate

100475. R121969
   Pentanoate + Citronellyl-CoA <=> Pentanoyl-CoA + Citronellate

100476. R122057
   Citramalate + Citronellyl-CoA <=> Citramalyl-CoA + Citronellate

100477. R122147
   3-Oxoadipate + Citronellyl-CoA <=> 3-Oxoadipyl-CoA + Citronellate

100478. R122242
   Crotonoyl-CoA + Citronellate <=> 2-Butenoate + Citronellyl-CoA

100479. R122327
   Propenoyl-CoA + Citronellate <=> Acrylic acid + Citronellyl-CoA

100480. R122528
   4-Hydroxybutanoic acid + Citronellyl-CoA <=> 4-Hydroxybutyryl-CoA + Citronellate

100481. R122610
   3-Hydroxypropionyl-CoA + Citronellate <=> 3-Hydroxypropanoate + Citronellyl-CoA

100482. R122679
   Citronellyl-CoA + 2-Methylbutyrate <=> 2-Methylbutanoyl-CoA + Citronellate

100483. R122750
   Pimelate + Citronellyl-CoA <=> 6-Carboxyhexanoyl-CoA + Citronellate

100484. R122832
   (R)-2-Hydroxyglutarate + Citronellyl-CoA <=> 2-Hydroxyglutaryl-CoA + Citronellate

100485. R122912
   (R)-3-Hydroxybutanoate + Citronellyl-CoA <=> (S)-3-Hydroxybutanoyl-CoA + Citronellate

100486. R121008
   Itaconyl-CoA + (R)-3-Hydroxybutanoate <=> Itaconate + (S)-3-Hydroxybutanoyl-CoA

100487. R121086
   Oleoyl-CoA + (R)-3-Hydroxybutanoate <=> (9Z)-Octadecenoic acid + (S)-3-Hydroxybutanoyl-CoA

100488. R121177
   Cinnamoyl-CoA + (R)-3-Hydroxybutanoate <=> trans-Cinnamate + (S)-3-Hydroxybutanoyl-CoA

100489. R121267
   (S)-3-Hydroxybutanoyl-CoA + Phenylacetic acid <=> Phenylacetyl-CoA + (R)-3-Hydroxybutanoate

100490. R118271
   Malonate + Phenylacetyl-CoA <=> Malonyl-CoA + Phenylacetic acid

100491. R118344
   beta-Alanyl-CoA + Phenylacetic acid <=> beta-Alanine + Phenylacetyl-CoA

100492. R119343
   (S)-Lactate + Phenylacetyl-CoA <=> Lactoyl-CoA + Phenylacetic acid

100493. R119569
   3-Oxopropanoate + Phenylacetyl-CoA <=> 3-Oxopropionyl-CoA + Phenylacetic acid

100494. R119557
   3-Oxopropanoate + p-Coumaroyl-CoA <=> 4-Coumarate + 3-Oxopropionyl-CoA

100495. R119561
   3-Oxopropanoate + (S)-3-Hydroxy-3-methylglutaryl-CoA <=> 3-Hydroxy-3-methylglutarate + 3-Oxopropionyl-CoA

100496. R119691
   p-Coumaroyl-CoA + 3-Hydroxy-3-methylglutarate <=> (S)-3-Hydroxy-3-methylglutaryl-CoA + 4-Coumarate

100497. R119980
   Oxalyl-CoA + 3-Hydroxy-3-methylglutarate <=> Oxalate + (S)-3-Hydroxy-3-methylglutaryl-CoA

100498. R119961
   Oxalyl-CoA + Decanoic acid <=> Oxalate + Decanoyl-CoA

100499. R119962
   Oxalyl-CoA + Hexanoic acid <=> Oxalate + Hexanoyl-CoA

100500. R119966
   Oxalyl-CoA + 3-Oxo acid <=> Oxalate + 3-Oxoacyl-CoA

100501. R119967
   Oxalyl-CoA + 3-Oxohexanoic acid <=> Oxalate + 3-Oxohexanoyl-CoA

100502. R119969
   Oxalyl-CoA + Phenoxyacetate <=> Oxalate + Phenoxyacetyl-CoA

100503. R119970
   Oxalyl-CoA + 3-Oxododecanoic acid <=> Oxalate + 3-Oxododecanoyl-CoA

100504. R119971
   Oxalyl-CoA + Chenodeoxycholate <=> Oxalate + Chenodeoxycholoyl-CoA

100505. R119973
   Oxalyl-CoA + Pimelate <=> Oxalate + 6-Carboxyhexanoyl-CoA

100506. R119974
   Oxalyl-CoA + Dodecanoic acid <=> Oxalate + Lauroyl-CoA

100507. R119356
   (S)-Lactate + Lauroyl-CoA <=> Lactoyl-CoA + Dodecanoic acid

100508. R119582
   3-Oxopropanoate + Lauroyl-CoA <=> Dodecanoic acid + 3-Oxopropionyl-CoA

100509. R119685
   p-Coumaroyl-CoA + Dodecanoic acid <=> 4-Coumarate + Lauroyl-CoA

100510. R120291
   Dodecanoic acid + 4-Aminobutanoyl-CoA <=> 4-Aminobutanoate + Lauroyl-CoA

100511. R120409
   Long-chain carboxylate + Lauroyl-CoA <=> Dodecanoic acid + Short-chain acyl-CoA

100512. R120370
   Long-chain carboxylate + Docosanoyl-CoA <=> Docosanoic acid + Short-chain acyl-CoA

100513. R120371
   Long-chain carboxylate + Tetracosanoyl-CoA <=> Tetracosanoic acid + Short-chain acyl-CoA

100514. R120373
   Long-chain carboxylate + Docosenoyl-CoA <=> Erucic acid + Short-chain acyl-CoA

100515. R120374
   Long-chain carboxylate + Tetracosenoyl-CoA <=> (15Z)-Tetracosenoic acid + Short-chain acyl-CoA

100516. R120376
   Long-chain carboxylate + beta-Phenylalanoyl-CoA <=> L-beta-Phenylalanine + Short-chain acyl-CoA

100517. R119318
   (S)-Lactate + beta-Phenylalanoyl-CoA <=> Lactoyl-CoA + L-beta-Phenylalanine

100518. R119645
   p-Coumaroyl-CoA + L-beta-Phenylalanine <=> 4-Coumarate + beta-Phenylalanoyl-CoA

100519. R59681
   Benzoyl acetyl-CoA + LysW-L-ornithine <=> beta-Phenylalanoyl-CoA + LysW-L-glutamate 5-semialdehyde

100520. R59683
   beta-Phenylalanoyl-CoA + Pyruvophenone <=> Benzoyl acetyl-CoA + D-Cathinone

100521. R59686
   beta-Phenylalanoyl-CoA + Hydroxypyruvaldehyde phosphate <=> Benzoyl acetyl-CoA + 3-Amino-2-oxopropyl phosphate

100522. R118272
   Malonate + Benzoyl acetyl-CoA <=> Malonyl-CoA + 3-Oxo-3-phenylpropanoate

100523. R118399
   beta-Alanyl-CoA + 3-Oxo-3-phenylpropanoate <=> beta-Alanine + Benzoyl acetyl-CoA

100524. R118870
   (S)-Malate + Benzoyl acetyl-CoA <=> L-Malyl-CoA + 3-Oxo-3-phenylpropanoate

100525. R118849
   (S)-Malate + 2-Methylbut-2-enoyl-CoA <=> L-Malyl-CoA + Tiglic acid

100526. R118853
   (S)-Malate + 3alpha,7alpha-Dihydroxy-5beta-cholestanoyl-CoA <=> L-Malyl-CoA + 3alpha,7alpha-Dihydroxy-5beta-cholestanate

100527. R118854
   (S)-Malate + 3alpha,7alpha,12alpha-Trihydroxy-5beta-cholestanoyl-CoA <=> L-Malyl-CoA + 3alpha,7alpha,12alpha-Trihydroxy-5beta-cholestanoate

100528. R118855
   (S)-Malate + (2S)-2-Methylacyl-CoA <=> L-Malyl-CoA + 2-Arylpropionate

100529. R118861
   (S)-Malate + Decanoyl-CoA <=> Decanoic acid + L-Malyl-CoA

100530. R119074
   Citrate + Decanoyl-CoA <=> (3S)-Citryl-CoA + Decanoic acid

100531. R119231
   Acetoacetate + Decanoyl-CoA <=> Acetoacetyl-CoA + Decanoic acid

100532. R119241
   Acetoacetate + Decanoyl-[acp] <=> Decanoic acid + Acetoacetyl-[acp]

100533. R119388
   (S)-Lactate + Decanoyl-CoA <=> Lactoyl-CoA + Decanoic acid

100534. R119500
   Arachidonate + Decanoyl-CoA <=> Decanoic acid + Arachidonyl-CoA

100535. R119612
   3-Oxopropanoate + Decanoyl-CoA <=> Decanoic acid + 3-Oxopropionyl-CoA

100536. R119672
   p-Coumaroyl-CoA + Decanoic acid <=> 4-Coumarate + Decanoyl-CoA

100537. R120104
   L-Carnitine + Decanoyl-CoA <=> Decanoic acid + L-Carnitinyl-CoA

100538. R119770
   Butanoic acid + Decanoyl-[acp] <=> Decanoic acid + Butyryl-[acp]

100539. R119821
   Hexadecanoic acid + Decanoyl-[acp] <=> Decanoic acid + Hexadecanoyl-[acp]

100540. R120325
   Decanoic acid + 4-Aminobutanoyl-CoA <=> 4-Aminobutanoate + Decanoyl-CoA

100541. R120221
   4-Aminobutanoate + Phenylglyoxylyl-CoA <=> alpha-Oxo-benzeneacetic acid + 4-Aminobutanoyl-CoA

100542. R120546
   Malonate + Phenylglyoxylyl-CoA <=> Malonyl-CoA + alpha-Oxo-benzeneacetic acid

100543. R120860
   Glutarate + Phenylglyoxylyl-CoA <=> Glutaryl-CoA + alpha-Oxo-benzeneacetic acid

100544. R120962
   Itaconate + Phenylglyoxylyl-CoA <=> Itaconyl-CoA + alpha-Oxo-benzeneacetic acid

100545. R121581
   4-Hydroxyphenylacetate + Phenylglyoxylyl-CoA <=> alpha-Oxo-benzeneacetic acid + 4-Hydroxyphenylacetyl-CoA

100546. R121804
   Cholic acid + Phenylglyoxylyl-CoA <=> Choloyl-CoA + alpha-Oxo-benzeneacetic acid

100547. R119355
   (S)-Lactate + Choloyl-CoA <=> Cholic acid + Lactoyl-CoA

100548. R119581
   3-Oxopropanoate + Choloyl-CoA <=> Cholic acid + 3-Oxopropionyl-CoA

100549. R119565
   3-Oxopropanoate + Oleoyl-CoA <=> (9Z)-Octadecenoic acid + 3-Oxopropionyl-CoA

100550. R119566
   Glutarate + 3-Oxopropionyl-CoA <=> 3-Oxopropanoate + Glutaryl-CoA

100551. R119570
   3-Oxopropanoate + 2,3-Dehydroacyl-CoA <=> 3-Oxopropionyl-CoA + 2,3-Ene acid

100552. R119575
   3-Oxopropanoate + Pentanoyl-CoA <=> Pentanoate + 3-Oxopropionyl-CoA

100553. R119576
   3-Oxopropanoate + Propenoyl-CoA <=> Acrylic acid + 3-Oxopropionyl-CoA

100554. R119577
   3-Oxopropanoate + Citramalyl-CoA <=> Citramalate + 3-Oxopropionyl-CoA

100555. R119578
   3-Oxopropionyl-CoA + 2-Methylbutyrate <=> 3-Oxopropanoate + 2-Methylbutanoyl-CoA

100556. R119579
   3-Oxopropanoate + 6-Carboxyhexanoyl-CoA <=> Pimelate + 3-Oxopropionyl-CoA

100557. R119684
   p-Coumaroyl-CoA + Pimelate <=> 4-Coumarate + 6-Carboxyhexanoyl-CoA

100558. R118330
   beta-Alanine + p-Coumaroyl-CoA <=> 4-Coumarate + beta-Alanyl-CoA

100559. R118339
   beta-Alanine + Oleoyl-CoA <=> (9Z)-Octadecenoic acid + beta-Alanyl-CoA

100560. R118345
   beta-Alanine + 2,3-Dehydroacyl-CoA <=> beta-Alanyl-CoA + 2,3-Ene acid

100561. R118349
   (S)-Lactate + beta-Alanyl-CoA <=> beta-Alanine + Lactoyl-CoA

100562. R119298
   (S)-Lactate + (9Z,12Z,15Z)-Octadecatrienoyl-CoA <=> Lactoyl-CoA + (9Z,12Z,15Z)-Octadecatrienoic acid

100563. R119290
   Acyl-[acyl-carrier protein] + (9Z,12Z,15Z)-Octadecatrienoic acid <=> Long-chain carboxylate + alpha-Linolenoyl-ACP

100564. R119779
   Hexadecanoic acid + alpha-Linolenoyl-ACP <=> Hexadecanoyl-[acp] + (9Z,12Z,15Z)-Octadecatrienoic acid

100565. R20608
   Oxygen + 2 H+ + Hexadecanoyl-[acp] <=> H2O + (3R)-3-Hydroxypalmitoyl-[acyl-carrier protein]

100566. R119244
   Acetoacetate + Hexadecanoyl-[acp] <=> Hexadecanoic acid + Acetoacetyl-[acp]

100567. R118968
   Hexadecanoic acid + Docosanoyl-CoA <=> Palmitoyl-CoA + Docosanoic acid

100568. R118970
   Hexadecanoic acid + Tetracosanoyl-CoA <=> Palmitoyl-CoA + Tetracosanoic acid

100569. R118972
   Hexadecanoic acid + (+)-7-Isojasmonic acid CoA <=> Palmitoyl-CoA + (-)-Jasmonic acid

100570. R118973
   Palmitoyl-CoA + Benzylsuccinate <=> Hexadecanoic acid + Benzylsuccinyl-CoA

100571. R118974
   Palmitoyl-CoA + Cyclohexane-1-carboxylate <=> Hexadecanoic acid + Cyclohexane-1-carboxyl-CoA

100572. R118975
   Palmitoyl-CoA + 3-Isopropyl-3-butenoic acid <=> Hexadecanoic acid + 3-Isopropylbut-3-enoyl-CoA

100573. R118978
   Palmitoyl-CoA + (3R)-3-Isopropenyl-6-oxoheptanoate <=> Hexadecanoic acid + (3R)-3-Isopropenyl-6-oxoheptanoyl-CoA

100574. R119651
   p-Coumaroyl-CoA + Hexadecanoic acid <=> Palmitoyl-CoA + 4-Coumarate

100575. R119784
   Hexadecanoic acid + 3-Methylfumaryl-CoA <=> Palmitoyl-CoA + Mesaconate

100576. R119824
   Hexadecanoic acid + 2-Methylfumaryl-CoA <=> Palmitoyl-CoA + Mesaconate

100577. R120110
   L-Carnitine + 2-Methylfumaryl-CoA <=> Mesaconate + L-Carnitinyl-CoA

100578. R120250
   4-Aminobutanoate + 3-Methylfumaryl-CoA <=> Mesaconate + 4-Aminobutanoyl-CoA

100579. R120339
   4-Aminobutanoate + 2-Methylfumaryl-CoA <=> Mesaconate + 4-Aminobutanoyl-CoA

100580. R120378
   Long-chain carboxylate + 3-Methylfumaryl-CoA <=> Mesaconate + Short-chain acyl-CoA

100581. R120445
   Long-chain carboxylate + 2-Methylfumaryl-CoA <=> Mesaconate + Short-chain acyl-CoA

100582. R120552
   Malonate + 3-Methylfumaryl-CoA <=> Malonyl-CoA + Mesaconate

100583. R120588
   Malonate + 2-Methylfumaryl-CoA <=> Malonyl-CoA + Mesaconate

100584. R120887
   Glutarate + 3-Methylfumaryl-CoA <=> Glutaryl-CoA + Mesaconate

100585. R120947
   Glutarate + 2-Methylfumaryl-CoA <=> Glutaryl-CoA + Mesaconate

100586. R120986
   Itaconate + 3-Methylfumaryl-CoA <=> Itaconyl-CoA + Mesaconate

100587. R121045
   Itaconate + 2-Methylfumaryl-CoA <=> Itaconyl-CoA + Mesaconate

100588. R121605
   4-Hydroxyphenylacetate + 3-Methylfumaryl-CoA <=> Mesaconate + 4-Hydroxyphenylacetyl-CoA

100589. R121657
   4-Hydroxyphenylacetate + 2-Methylfumaryl-CoA <=> Mesaconate + 4-Hydroxyphenylacetyl-CoA

100590. R121828
   Cholic acid + 3-Methylfumaryl-CoA <=> Mesaconate + Choloyl-CoA

100591. R121878
   Cholic acid + 2-Methylfumaryl-CoA <=> Mesaconate + Choloyl-CoA

100592. R121897
   (9Z)-Octadecenoic acid + 3-Methylfumaryl-CoA <=> Oleoyl-CoA + Mesaconate

100593. R121926
   (9Z)-Octadecenoic acid + 2-Methylfumaryl-CoA <=> Oleoyl-CoA + Mesaconate

100594. R121978
   Pentanoate + 3-Methylfumaryl-CoA <=> Pentanoyl-CoA + Mesaconate

100595. R122027
   Pentanoate + 2-Methylfumaryl-CoA <=> Pentanoyl-CoA + Mesaconate

100596. R122066
   Citramalate + 3-Methylfumaryl-CoA <=> Citramalyl-CoA + Mesaconate

100597. R122114
   Citramalate + 2-Methylfumaryl-CoA <=> Citramalyl-CoA + Mesaconate

100598. R122156
   3-Oxoadipate + 3-Methylfumaryl-CoA <=> Mesaconate + 3-Oxoadipyl-CoA

100599. R122203
   3-Oxoadipate + 2-Methylfumaryl-CoA <=> Mesaconate + 3-Oxoadipyl-CoA

100600. R122478
   Indole-3-acetate + 2-Methylfumaryl-CoA <=> Mesaconate + S-2-(Indol-3-yl)acetyl-CoA

100601. R122439
   Indole-3-acetate + 3-[(3aS,4S,7aS)-7a-Methyl-1,5-dioxo-octahydro-1H-inden-4-yl]propanoyl-CoA <=> S-2-(Indol-3-yl)acetyl-CoA + 3-[(3aS,4S,7aS)-7a-Methyl-1,5-dioxo-octahydro-1H-inden-4-yl]propanoate

100602. R122440
   Indole-3-acetate + (25S)-3-Oxocholest-4-en-26-oyl-CoA <=> S-2-(Indol-3-yl)acetyl-CoA + (25S)-3-Oxocholest-4-en-26-oate

100603. R122441
   Indole-3-acetate + 3-(Methylthio)propanoyl-CoA <=> 3-(Methylthio)propanoate + S-2-(Indol-3-yl)acetyl-CoA

100604. R122442
   Indole-3-acetate + 2-Methylbutanoyl-CoA <=> S-2-(Indol-3-yl)acetyl-CoA + 2-Methylbutyrate

100605. R122443
   Indole-3-acetate + 6-Carboxyhexanoyl-CoA <=> Pimelate + S-2-(Indol-3-yl)acetyl-CoA

100606. R122444
   Indole-3-acetate + (S)-3-Hydroxybutanoyl-CoA <=> (R)-3-Hydroxybutanoate + S-2-(Indol-3-yl)acetyl-CoA

100607. R122445
   Indole-3-acetate + Lauroyl-CoA <=> Dodecanoic acid + S-2-(Indol-3-yl)acetyl-CoA

100608. R122447
   Indole-3-acetate + Nonanoyl-CoA <=> Nonanoic acid + S-2-(Indol-3-yl)acetyl-CoA

100609. R122448
   Indole-3-acetate + Octanoyl-CoA <=> Octanoic acid + S-2-(Indol-3-yl)acetyl-CoA

100610. R122450
   Indole-3-acetate + Eicosanoyl-CoA <=> Icosanoic acid + S-2-(Indol-3-yl)acetyl-CoA

100611. R122451
   Indole-3-acetate + Linoleoyl-CoA <=> Linoleate + S-2-(Indol-3-yl)acetyl-CoA

100612. R122452
   Indole-3-acetate + Phytanoyl-CoA <=> Phytanate + S-2-(Indol-3-yl)acetyl-CoA

100613. R122453
   Indole-3-acetate + Glutaconyl-1-CoA <=> (E)-Glutaconate + S-2-(Indol-3-yl)acetyl-CoA

100614. R122454
   Indole-3-acetate + Phenoxyacetyl-CoA <=> Phenoxyacetate + S-2-(Indol-3-yl)acetyl-CoA

100615. R122455
   Indole-3-acetate + Tetradecanoyl-CoA <=> Tetradecanoic acid + S-2-(Indol-3-yl)acetyl-CoA

100616. R122456
   Indole-3-acetate + 3-Methylbutanoyl-CoA <=> 3-Methylbutanoic acid + S-2-(Indol-3-yl)acetyl-CoA

100617. R122457
   Indole-3-acetate + gamma-Linolenoyl-CoA <=> (6Z,9Z,12Z)-Octadecatrienoic acid + S-2-(Indol-3-yl)acetyl-CoA

100618. R122458
   Indole-3-acetate + 2-Hydroxyglutaryl-CoA <=> (R)-2-Hydroxyglutarate + S-2-(Indol-3-yl)acetyl-CoA

100619. R122459
   Indole-3-acetate + 2-Succinylbenzoyl-CoA <=> 2-Succinylbenzoate + S-2-(Indol-3-yl)acetyl-CoA

100620. R122460
   Indole-3-acetate + 5-Hydroxypentanoyl-CoA <=> 5-Hydroxypentanoate + S-2-(Indol-3-yl)acetyl-CoA

100621. R122461
   Indole-3-acetate + 2-Methylbut-2-enoyl-CoA <=> Tiglic acid + S-2-(Indol-3-yl)acetyl-CoA

100622. R122462
   Indole-3-acetate + 4-Acetamidobutanoyl-CoA <=> 4-Acetamidobutanoate + S-2-(Indol-3-yl)acetyl-CoA

100623. R122463
   Indole-3-acetate + 8,11,14-Eicosatrienoyl-CoA <=> (8Z,11Z,14Z)-Icosatrienoic acid + S-2-(Indol-3-yl)acetyl-CoA

100624. R122464
   Indole-3-acetate + 3-Hydroxy-2-methylpropanoyl-CoA <=> 3-Hydroxy-2-methylpropanoate + S-2-(Indol-3-yl)acetyl-CoA

100625. R120095
   L-Carnitine + 3-Hydroxy-2-methylpropanoyl-CoA <=> 3-Hydroxy-2-methylpropanoate + L-Carnitinyl-CoA

100626. R120311
   3-Hydroxy-2-methylpropanoate + 4-Aminobutanoyl-CoA <=> 4-Aminobutanoate + 3-Hydroxy-2-methylpropanoyl-CoA

100627. R120429
   Long-chain carboxylate + 3-Hydroxy-2-methylpropanoyl-CoA <=> 3-Hydroxy-2-methylpropanoate + Short-chain acyl-CoA

100628. R120491
   (S)-3-Hydroxy-3-methylglutaryl-CoA + 3-Hydroxy-2-methylpropanoate <=> 3-Hydroxy-3-methylglutarate + 3-Hydroxy-2-methylpropanoyl-CoA

100629. R120265
   4-Aminobutanoyl-CoA + 3-Hydroxy-3-methylglutarate <=> 4-Aminobutanoate + (S)-3-Hydroxy-3-methylglutaryl-CoA

100630. R120224
   4-Aminobutanoate + alpha-Linolenoyl-ACP <=> (9Z,12Z,15Z)-Octadecatrienoic acid + 4-Aminobutyryl-[acp]

100631. R120233
   4-Aminobutanoate + Lipoyl-[acp] <=> Lipoate + 4-Aminobutyryl-[acp]

100632. R120240
   4-Aminobutanoate + Hexadecenoyl-[acyl-carrier protein] <=> (9Z)-Hexadecenoic acid + 4-Aminobutyryl-[acp]

100633. R120254
   4-Aminobutanoate + Aminomalonyl-[acp] <=> Aminomalonate + 4-Aminobutyryl-[acp]

100634. R120257
   4-Aminobutanoate + Pimeloyl-[acyl-carrier protein] <=> Pimelate + 4-Aminobutyryl-[acp]

100635. R120278
   4-Aminobutanoate + 3-Oxoacyl-[acyl-carrier protein] <=> 3-Oxo acid + 4-Aminobutyryl-[acp]

100636. R119889
   3-Oxoacyl-CoA + 3alpha,7alpha-Dihydroxy-5beta-cholestanate <=> 3-Oxo acid + (25R)-3alpha,7alpha-Dihydroxy-5beta-cholestanoyl-CoA

100637. R119695
   p-Coumaroyl-CoA + 3alpha,7alpha-Dihydroxy-5beta-cholestanate <=> 4-Coumarate + (25R)-3alpha,7alpha-Dihydroxy-5beta-cholestanoyl-CoA

100638. R119984
   Oxalyl-CoA + 3alpha,7alpha-Dihydroxy-5beta-cholestanate <=> Oxalate + (25R)-3alpha,7alpha-Dihydroxy-5beta-cholestanoyl-CoA

100639. R120248
   4-Aminobutanoyl-CoA + 3alpha,7alpha-Dihydroxy-5beta-cholestanate <=> 4-Aminobutanoate + (25R)-3alpha,7alpha-Dihydroxy-5beta-cholestanoyl-CoA

100640. R120377
   Long-chain carboxylate + (25R)-3alpha,7alpha-Dihydroxy-5beta-cholestanoyl-CoA <=> 3alpha,7alpha-Dihydroxy-5beta-cholestanate + Short-chain acyl-CoA

100641. R120380
   Long-chain carboxylate + Fluoroacetyl-CoA <=> Fluoroacetate + Short-chain acyl-CoA

100642. R120381
   Long-chain carboxylate + 2-Oxoglutaryl-CoA <=> 2-Oxoglutarate + Short-chain acyl-CoA

100643. R120382
   Long-chain carboxylate + (E)-4-(Trimethylammonio)but-2-enoyl-CoA <=> (E)-4-(Trimethylammonio)but-2-enoate + Short-chain acyl-CoA

100644. R120386
   Long-chain carboxylate + 3-(Methylthio)propanoyl-CoA <=> 3-(Methylthio)propanoate + Short-chain acyl-CoA

100645. R120387
   Long-chain carboxylate + (S)-3-Hydroxy-3-methylglutaryl-CoA <=> 3-Hydroxy-3-methylglutarate + Short-chain acyl-CoA

100646. R120389
   Long-chain carboxylate + Sinapoyl-CoA <=> Sinapate + Short-chain acyl-CoA

100647. R120391
   Long-chain carboxylate + Oleoyl-CoA <=> (9Z)-Octadecenoic acid + Short-chain acyl-CoA

100648. R120392
   Long-chain carboxylate + Glutaryl-CoA <=> Glutarate + Short-chain acyl-CoA

100649. R120393
   Long-chain carboxylate + Itaconyl-CoA <=> Itaconate + Short-chain acyl-CoA

100650. R120394
   Long-chain carboxylate + Cinnamoyl-CoA <=> trans-Cinnamate + Short-chain acyl-CoA

100651. R120395
   Long-chain carboxylate + Phenylacetyl-CoA <=> Phenylacetic acid + Short-chain acyl-CoA

100652. R120396
   Long-chain carboxylate + 2,3-Dehydroacyl-CoA <=> 2,3-Ene acid + Short-chain acyl-CoA

100653. R120397
   Long-chain carboxylate + 2-Methylpropanoyl-CoA <=> 2-Methylpropanoate + Short-chain acyl-CoA

100654. R120398
   Long-chain carboxylate + (3S)-3-Hydroxyacyl-CoA <=> 3-Hydroxymonocarboxylic acid + Short-chain acyl-CoA

100655. R120399
   Long-chain carboxylate + (S)-Methylmalonyl-CoA <=> Methylmalonate + Short-chain acyl-CoA

100656. R120401
   Long-chain carboxylate + Crotonoyl-CoA <=> 2-Butenoate + Short-chain acyl-CoA

100657. R120430
   Long-chain carboxylate + But-2-enoyl-[acyl-carrier protein] <=> Acyl-[acyl-carrier protein] + 2-Butenoate

100658. R120566
   Malonate + Crotonoyl-CoA <=> Malonyl-CoA + 2-Butenoate

100659. R120575
   Malonate + But-2-enoyl-[acyl-carrier protein] <=> Malonyl-[acyl-carrier protein] + 2-Butenoate

100660. R120288
   4-Aminobutanoate + Malonyl-[acyl-carrier protein] <=> Malonate + 4-Aminobutyryl-[acp]

100661. R120279
   4-Aminobutanoate + trans-2,3-Dehydroacyl-[acyl-carrier protein] <=> 2,3-Ene acid + 4-Aminobutyryl-[acp]

100662. R120287
   4-Aminobutanoate + Oleoyl-[acyl-carrier protein] <=> (9Z)-Octadecenoic acid + 4-Aminobutyryl-[acp]

100663. R120289
   4-Aminobutanoate + (3R)-3-Hydroxyacyl-[acyl-carrier protein] <=> 3-Hydroxymonocarboxylic acid + 4-Aminobutyryl-[acp]

100664. R120314
   4-Aminobutanoate + (3R)-3-Hydroxybutanoyl-[acyl-carrier protein] <=> (R)-3-Hydroxybutanoate + 4-Aminobutyryl-[acp]

100665. R120315
   4-Aminobutanoate + (3R)-3-Hydroxyoctanoyl-[acyl-carrier protein] <=> 4-Aminobutyryl-[acp] + 3-Hydroxyoctanoate

100666. R120318
   4-Aminobutanoate + Dodecanoyl-[acyl-carrier protein] <=> Dodecanoic acid + 4-Aminobutyryl-[acp]

100667. R120328
   4-Aminobutanoate + alpha-Aminoadipoyl-S-acyl enzyme <=> L-2-Aminoadipate + 4-Aminobutyryl-[acp]

100668. R120330
   4-Aminobutanoate + 3-Oxohexanoyl-[acp] <=> 3-Oxohexanoic acid + 4-Aminobutyryl-[acp]

100669. R120331
   4-Aminobutanoate + Hexanoyl-[acp] <=> Hexanoic acid + 4-Aminobutyryl-[acp]

100670. R119073
   Citrate + Hexanoyl-CoA <=> (3S)-Citryl-CoA + Hexanoic acid

100671. R119230
   Acetoacetate + Hexanoyl-CoA <=> Acetoacetyl-CoA + Hexanoic acid

100672. R119238
   Acetoacetate + Hexanoyl-[acp] <=> Hexanoic acid + Acetoacetyl-[acp]

100673. R119387
   (S)-Lactate + Hexanoyl-CoA <=> Lactoyl-CoA + Hexanoic acid

100674. R119499
   Arachidonate + Hexanoyl-CoA <=> Hexanoic acid + Arachidonyl-CoA

100675. R119611
   3-Oxopropanoate + Hexanoyl-CoA <=> Hexanoic acid + 3-Oxopropionyl-CoA

100676. R119673
   p-Coumaroyl-CoA + Hexanoic acid <=> 4-Coumarate + Hexanoyl-CoA

100677. R120103
   L-Carnitine + Hexanoyl-CoA <=> Hexanoic acid + L-Carnitinyl-CoA

100678. R119767
   Butanoic acid + Hexanoyl-[acp] <=> Hexanoic acid + Butyryl-[acp]

100679. R119818
   Hexadecanoic acid + Hexanoyl-[acp] <=> Hexanoic acid + Hexadecanoyl-[acp]

100680. R120324
   Hexanoic acid + 4-Aminobutanoyl-CoA <=> 4-Aminobutanoate + Hexanoyl-CoA

100681. R120225
   4-Aminobutanoyl-CoA + (9Z,12Z,15Z)-Octadecatrienoic acid <=> 4-Aminobutanoate + (9Z,12Z,15Z)-Octadecatrienoyl-CoA

100682. R119708
   p-Coumaroyl-CoA + (9Z,12Z,15Z)-Octadecatrienoic acid <=> 4-Coumarate + (9Z,12Z,15Z)-Octadecatrienoyl-CoA

100683. R119902
   3-Oxoacyl-CoA + (9Z,12Z,15Z)-Octadecatrienoic acid <=> 3-Oxo acid + (9Z,12Z,15Z)-Octadecatrienoyl-CoA

100684. R119997
   Oxalyl-CoA + (9Z,12Z,15Z)-Octadecatrienoic acid <=> Oxalate + (9Z,12Z,15Z)-Octadecatrienoyl-CoA

100685. R120527
   (S)-3-Hydroxy-3-methylglutaryl-CoA + (9Z,12Z,15Z)-Octadecatrienoic acid <=> 3-Hydroxy-3-methylglutarate + (9Z,12Z,15Z)-Octadecatrienoyl-CoA

100686. R120752
   Sinapoyl-CoA + (9Z,12Z,15Z)-Octadecatrienoic acid <=> Sinapate + (9Z,12Z,15Z)-Octadecatrienoyl-CoA

100687. R120839
   Stearoyl-CoA + (9Z,12Z,15Z)-Octadecatrienoic acid <=> Octadecanoic acid + (9Z,12Z,15Z)-Octadecatrienoyl-CoA

100688. R120865
   Glutarate + (9Z,12Z,15Z)-Octadecatrienoyl-CoA <=> Glutaryl-CoA + (9Z,12Z,15Z)-Octadecatrienoic acid

100689. R120548
   Malonate + alpha-Linolenoyl-ACP <=> Malonyl-[acyl-carrier protein] + (9Z,12Z,15Z)-Octadecatrienoic acid

100690. R120549
   Malonate + Lipoyl-[acp] <=> Lipoate + Malonyl-[acyl-carrier protein]

100691. R120550
   Malonate + Hexadecenoyl-[acyl-carrier protein] <=> Malonyl-[acyl-carrier protein] + (9Z)-Hexadecenoic acid

100692. R120553
   Malonate + (R)-Chiral alcohol <=> Malonyl-[acyl-carrier protein] + (S)-Chiral alcohol

100693. R120554
   Malonate + (R)-Hemiketal <=> Malonyl-[acyl-carrier protein] + (S)-Hemiketal

100694. R120555
   Malonate + Hydroxymalonyl-[acp] <=> Malonyl-[acyl-carrier protein] + Hydroxymalonate

100695. R120556
   Malonate + Aminomalonyl-[acp] <=> Aminomalonate + Malonyl-[acyl-carrier protein]

100696. R120557
   Malonate + Pimeloyl-[acyl-carrier protein] <=> Malonyl-[acyl-carrier protein] + Pimelate

100697. R120564
   Malonate + 3-Oxoacyl-[acyl-carrier protein] <=> Malonyl-[acyl-carrier protein] + 3-Oxo acid

100698. R120565
   Malonate + trans-2,3-Dehydroacyl-[acyl-carrier protein] <=> Malonyl-[acyl-carrier protein] + 2,3-Ene acid

100699. R120568
   Malonate + Oleoyl-[acyl-carrier protein] <=> (9Z)-Octadecenoic acid + Malonyl-[acyl-carrier protein]

100700. R120569
   Malonate + (3R)-3-Hydroxyacyl-[acyl-carrier protein] <=> Malonyl-[acyl-carrier protein] + 3-Hydroxymonocarboxylic acid

100701. R120576
   Malonate + (3R)-3-Hydroxybutanoyl-[acyl-carrier protein] <=> (R)-3-Hydroxybutanoate + Malonyl-[acyl-carrier protein]

100702. R120577
   Malonate + (3R)-3-Hydroxyoctanoyl-[acyl-carrier protein] <=> Malonyl-[acyl-carrier protein] + 3-Hydroxyoctanoate

100703. R120579
   Malonate + Dodecanoyl-[acyl-carrier protein] <=> Malonyl-[acyl-carrier protein] + Dodecanoic acid

100704. R120580
   Malonate + alpha-Aminoadipoyl-S-acyl enzyme <=> L-2-Aminoadipate + Malonyl-[acyl-carrier protein]

100705. R120581
   Malonate + 3-Oxohexanoyl-[acp] <=> Malonyl-[acyl-carrier protein] + 3-Oxohexanoic acid

100706. R120582
   Malonate + Hexanoyl-[acp] <=> Malonyl-[acyl-carrier protein] + Hexanoic acid

100707. R120583
   Malonate + Octanoyl-[acp] <=> Malonyl-[acyl-carrier protein] + Octanoic acid